Valine, leucine and isoleucine degradation in Porphyromonas gingivalis 381
Subsystem of 1403335.5 (emmamglass/PATHGENN), a genome-scale metabolic model of Porphyromonas gingivalis 381. It holds 11 reactions and 7 genes.
The model file names no subsystems; reactions are grouped by the subsystem or pathway that their identifiers have in BiGG, VMH, KEGG or MetaCyc, so a group may be only a fragment of its pathway.
Identifiers like pgn:PGN_1080 are KEGG genes, often of other species, which seem to stand in for this genome's matching genes.

- L-Valine + 2-Oxoglutarate <-> L-Glutamate + 3-Methyl-2-oxobutanoate in the cytosol. Valine Transaminase (EC 2.6.1.42, 2.6.1.6), encoded by pgn:PGN_1080.
- L-Isoleucine + 2-Oxoglutarate <-> 3MOP + L-Glutamate in the cytosol. Isoleucine Transaminase (EC 2.6.1.42), encoded by pgn:PGN_1080.
- L-Leucine + 2-Oxoglutarate <-> 4MOP + L-Glutamate in the cytosol. BRANCHED-CHAINAMINOTRANSFERLEU-RXN (EC 2.6.1.42, 2.6.1.6, 2.6.1.67), encoded by pgn:PGN_1080.
- TPP + H+ + 4MOP <-> 3-Methyl-1-hydroxybutyl-TPP + CO2 in the cytosol. 3-methyl-2-oxobutanoate dehydrogenase, 4-Methyl-2-oxopentanoate transforming (EC 1.2.4.4), encoded by sta:STHERM_c19760.
- TPP + H+ + 3MOP <-> 2-Methyl-1-hydroxybutyl-TPP + CO2 in the cytosol. 3-methyl-2-oxobutanoate dehydrogenase, 3-Methyl-2-oxopentanoate transforming (EC 1.2.4.4), encoded by sta:STHERM_c19760.
- TPP + H+ + 3-Methyl-2-oxobutanoate <-> CO2 + 2-Methyl-1-hydroxypropyl-TPP in the cytosol. 3-methyl-2-oxobutanoate dehydrogenase (EC 1.2.4.4), encoded by sta:STHERM_c19760.
- 2-Methyl-1-hydroxypropyl-TPP + Lipoamide <-> TPP + S-(2-Methylpropionyl)-dihydrolipoamide in the cytosol. 3-methyl-2-oxobutanoate dehydrogenase, 2-Methyl-1-hydroxypropyl-ThPP transforming (EC 1.2.4.4), encoded by sta:STHERM_c19760.
- Isovaleryl-CoA + FAD <-> Dimethylacryloyl-CoA + FADH2 in the cytosol. Isovaleryl-Coa Dehydrogenase (EC 1.3.8.4, 1.3.99.10, 1.3.99.3), encoded by lbj:LBJ_1648.
- ATP + Propionyl-CoA + H2CO3 -> D-methylmalonyl-CoA + ADP + Phosphate + H+ in the cytosol. Propionyl-Coa Carboxylase (EC 6.4.1.3), encoded by fsi:Flexsi_0532.
- L-methylmalonyl-CoA <-> D-methylmalonyl-CoA in the cytosol. Methylmalonyl-Coa Epimerase (EC 5.1.99.1), encoded by pgi:PG_1613.
- L-methylmalonyl-CoA <-> Succinyl-CoA in the cytosol. (R)-Methylmalonyl-Coa Coa-Carbonylmutase (EC 5.4.99.2), encoded by pgn:PGN_0456 or pgi:PG_1656.